525371.3 (emmamglass/ProbioticsAndWomensHealth): Xylene degradation
Organism: Pseudoroseomonas cervicalis ATCC 49957
4 reactions and 2 genes.
The model file names no subsystems; reactions are grouped by the subsystem or pathway that their identifiers have in BiGG, VMH, KEGG or MetaCyc, so a group may be only a fragment of its pathway.
Gene identifiers with a prefix, such as hoh:Hoch_5279, appear to be sequence matches in KEGG and can belong to other species.

reaction | equation | compartment | EC | gene rule | PMID
rxn03603_c: rxn03603 | Toluate + NADPH + O2 + H+ -> 4-Methylcyclohexa-3,5-diene-1,2-cis-diol-1-carboxylic acid + NADP | cytosol | 1.14.12.- | hoh:Hoch_5279 or tsm:ASU32_06550 | -
rxn03728_c: rxn03728 | o-Toluate + NADH + O2 + H+ -> 1,2-Dihydroxy-6-methylcyclohexa-3,5-dienecarboxylate + NAD | cytosol | 1.14.12.- | hoh:Hoch_5279 or tsm:ASU32_06550 | -
rxn03602_c: benzoate 1,2-dioxygenase | NADH + O2 + H+ + Toluate -> 4-Methylcyclohexa-3,5-diene-1,2-cis-diol-1-carboxylic acid + NAD | cytosol | 1.14.12.- | hoh:Hoch_5279 or tsm:ASU32_06550 | -
rxn03936_c: benzoate 1,2-dioxygenase | m-toluate + NADH + O2 + H+ -> 1,2-Dihydroxy-3-methylcyclohexa-3,5-dienecarboxylate + NAD | cytosol | 1.14.12.- | hoh:Hoch_5279 or tsm:ASU32_06550 | -

Genes: hoh:Hoch_5279, tsm:ASU32_06550